Organism: Campylobacter jejuni subsp. jejuni 81-176
Category: Metabolite Pathway / Metabolic
Propagated by homology from SMP0000854

Summary
Beta-D-glucuronosides, D-glucuronate and D-fructuronate can be used as a source of carbon for E.coli. They are imported into E.coli's periplasmic space by membrane-associated protein (UidC/gusC), and are further imported into cytoplasm by hydrogen symporter. Beta-glucuronides undergoes hydrolysis by beta-D-glucuronidase to form D-glucuronate. D-glucuronate is isomerized by D-glucuronate isomerase to form D-fructuronate. D-fructuronate is further reduced to D-mannonate by D-mannonate oxidoreductase. D-mannonate dehydratase dehydrated to yield 2-dehydro-3-deoxy-D-gluconate. At this point, a common enzyme, 2-keto-3-deoxygluconokinase, phosphorylates 2-dehydro-3-deoxy-D-gluconate to yield 2-dehydro-3-deoxy-D-gluconate-6-phosphate. This product is then process by KHG/KDPG aldolase which in turn produces D-Glyceraldehyde 3-phosphate and Pyruvic Acid which then go into their respective sub pathways: glycolysis and pyruvate dehydrogenase. The pathway can also start from 3 other points: a hydrogen ion symporter (gluconate/fructuronate transporter GntP) of D-fructuronate, a hydrogen ion symporter (Hexuronate transporter) of aldehydo-D-galacturonate that spontaneously turns into D-tagaturonate. This compound can also be obtained by the reaction of aldehydo-L-galactonate with a NAD dependent l-galactonate oxidoreductase resulting in the release of NADH, hydrogen ion. Tagaturonate then undergoes an NADH-dependent reduction to D-altronate through an altronate oxidoreductase. D-altronate undergoes dehydration to yield 2-dehydro-3-deoxy-D-gluconate, the third and last point where the reaction can start from a hydrogen symporter of a 2-dehydro-3-deoy-D-gluconate.

Pathway: Hexuronide and Hexuronate Degradation (SMP0426654)